One subsystem of Path2Models BMID000000142454, a genome-scale metabolic model of Escherichia coli O44:H18 (strain 042 / EAEC): 5 reactions and 2 genes.
The model assigns no subsystems; reactions are grouped by the KEGG pathway of their KEGG reaction, so a group may be only a fragment of its pathway. Arrows are two-way because the pipeline did not curate directions.

reaction | equation | compartment | EC | gene rule | PMID
Donor:hydrogen-peroxide oxidoreductase | 4-hydroxycinnamyl alcohol ⇌ p-hydroxyphenyl lignin | intracellular | 1.11.1.21, 1.11.1.7 | EC042_4318 | -
Donor:hydrogen-peroxide oxidoreductase | coniferol ⇌ guaiacyl lignin | intracellular | 1.11.1.21, 1.11.1.7 | EC042_4318 | -
Donor:hydrogen-peroxide oxidoreductase | sinapyl alcohol ⇌ syringal lignin | intracellular | 1.11.1.21, 1.11.1.7 | EC042_4318 | -
beta-D-Glucosyl-2-coumarinate glucohydrolase | H2O + cis-beta-D-glucosyl-2-hydroxycinnamate ⇌ cis-2-coumarate + D-glucopyranose | intracellular | 3.2.1.21 | EC042_2365 | -
R04999 | H2O + coumarin ⇌ H(+) + cis-2-coumarate | intracellular | - | - | -

Subsystem: Phenylpropanoid biosynthesis